# De Novo Triacylglycerol Biosynthesis TG(14:1(9Z)/20:3(5Z,8Z,11Z)/20:4(8Z,11Z,14Z,17Z)) (SMP0020895, PW021770)

Organism: Homo sapiens
Category: Metabolite Pathway / Metabolic

## Summary
A triglyceride (TG, triacylglycerol, TAG, or triacylglyceride) is an ester derived from glycerol and three fatty acids. Triglycerides are the main constituents of body fat in humans and other animals, as well as vegetable fat. They are also present in the blood to enable the bidirectional transference of adipose fat and blood glucose from the liver, and are a major component of human skin oils. (Wikipedia) De novo biosynthesis of triglycerides is also known as the phosphatidic acid pathway, and it is mainly associated with the liver and adipose tissue. All membrane-localized enzymes are coloured dark green in the image. First, dihydroxyacetone phosphate (or glycerone phosphate) from glycolysis is used by the cytosolic enzyme glycerol-3-phosphate dehydrogenase [NAD(+)] to synthesize sn-glycerol 3-phosphate. Second, the mitochondrial outer membrane enzyme glycerol-3-phosphate acyltransferase esterifies an acyl-group to the sn-1 position of sn-glycerol 3-phosphate to form 1-acyl-sn-glycerol 3-phosphate (lysophosphatidic acid or LPA). The next three steps are localized to the endoplasmic reticulum membrane. The enzyme 1-acyl-sn-glycerol-3-phosphate acyltransferase converts LPA into phosphatidic acid (1,2-diacyl-sn-glycerol 3-phosphate) by esterifying an acyl-group to the sn-2 position of the glycerol backbone. Next, magnesium-dependent phosphatidate phosphatase catalyzes the conversion of phosphatidic acid into diacylglycerol. Last, the enzyme diacylglycerol O-acyltransferase synthesizes triacylglycerol from diacylglycerol and a fatty acyl-CoA.

## Reactions and transport
1. NADH + Dihydroxyacetone phosphate + Hydrogen Ion => NAD + Glycerol 3-phosphate; enzyme: Glycerol-3-phosphate dehydrogenase [NAD(+)], cytoplasmic (GPD1)
2. Myristoleoyl-CoA + Glycerol 3-phosphate => Coenzyme A + LPA(14:1(9Z)/0:0); enzyme: Glycerol-3-phosphate acyltransferase 1, mitochondrial (GPAM)
3. Meadoyl-CoA + LPA(14:1(9Z)/0:0) => Coenzyme A + PA(14:1(9Z)/20:3(5Z,8Z,11Z)); enzyme: 1-acyl-sn-glycerol-3-phosphate acyltransferase alpha (AGPAT1)
4. Water + PA(14:1(9Z)/20:3(5Z,8Z,11Z)) => DG(14:1(9Z)/20:3(5Z,8Z,11Z)/0:0) + Phosphate; enzyme: Phosphatidate phosphatase LPIN1 (LPIN1)
5. DG(14:1(9Z)/20:3(5Z,8Z,11Z)/0:0) + Eicosatetraenoyl-CoA => TG(14:1(9Z)/20:3(5Z,8Z,11Z)/20:4(8Z,11Z,14Z,17Z)) + Coenzyme A; enzyme: Diacylglycerol O-acyltransferase 1 (DGAT1)

## Linked pathways
Glycolysis via Dihydroxyacetone phosphate

## Proteins
Glycerol-3-phosphate acyltransferase 1, mitochondrial (GPAM, Q9HCL2); Glycerol-3-phosphate dehydrogenase [NAD(+)], cytoplasmic (GPD1, P21695); 1-acyl-sn-glycerol-3-phosphate acyltransferase alpha (AGPAT1, Q99943); Diacylglycerol O-acyltransferase 1 (DGAT1, O75907); Phosphatidate phosphatase LPIN1 (LPIN1, Q14693)

## Metabolites
Coenzyme A; DG(14:1(9Z)/20:3(5Z,8Z,11Z)/0:0); Dihydroxyacetone phosphate; Eicosatetraenoyl-CoA; Glycerol 3-phosphate; Hydrogen Ion; LPA(14:1(9Z)/0:0); Meadoyl-CoA; Myristoleoyl-CoA; NAD; NADH; PA(14:1(9Z)/20:3(5Z,8Z,11Z)); Phosphate; TG(14:1(9Z)/20:3(5Z,8Z,11Z)/20:4(8Z,11Z,14Z,17Z)); Water

## References
PMID 18238778, PMID 21873652, PMID 16214399, PMID 8944226, PMID 24549054, PMID 7772607, PMID 14702039, PMID 17974005